Aminoacyl-tRNA biosynthesis - Acetobacter pasteurianus 386B
KEGG pathway apk00970
Organism: Acetobacter pasteurianus 386B (Prokaryotes > Bacteria > Alphaproteobacteria > Acetobacter)
Genes are placed on KEGG's reference pathway by orthology. The organism may not use every step.
Class: Genetic Information Processing > Translation

Reactions
  L-Tyrosine => L-Tyrosyl-tRNA(Tyr). ATP + L-Tyrosine + tRNA(Tyr) <=> AMP + Diphosphate + L-Tyrosyl-tRNA(Tyr) (R02918, EC 6.1.1.1). Catalysed by tyrosyl-tRNA synthetase: tyrS (APA386B_1390).
  L-Alanine => L-Alanyl-tRNA. ATP + L-Alanine + tRNA(Ala) <=> AMP + Diphosphate + L-Alanyl-tRNA (R03038, EC 6.1.1.7). Catalysed by alanyl-tRNA synthetase: alaS (APA386B_2290).
  L-Arginine => L-Arginyl-tRNA(Arg). ATP + L-Arginine + tRNA(Arg) <=> AMP + Diphosphate + L-Arginyl-tRNA(Arg) (R03646, EC 6.1.1.19). Catalysed by arginyl-tRNA synthetase: argS (APA386B_976).
  L-Asparaginyl-tRNA(Asn) => L-Aspartyl-tRNA(Asn). L-Asparaginyl-tRNA(Asn) + L-Glutamate + Orthophosphate + ADP <=> L-Aspartyl-tRNA(Asn) + L-Glutamine + ATP + H2O (R04212, EC 6.3.5.6). Catalysed by aspartyl-tRNA(Asn)/glutamyl-tRNA(Gln) amidotransferase subunit A: gatA (APA386B_122), gatA (APA386B_944), gatA (APA386B_1350); aspartyl-tRNA(Asn)/glutamyl-tRNA(Gln) amidotransferase subunit B: gatB (APA386B_1351); aspartyl-tRNA(Asn)/glutamyl-tRNA(Gln) amidotransferase subunit C: gatC (APA386B_1349).
  L-Cysteine => L-Cysteinyl-tRNA(Cys). ATP + L-Cysteine + tRNA(Cys) <=> AMP + Diphosphate + L-Cysteinyl-tRNA(Cys) (R03650, EC 6.1.1.16). Catalysed by cysteinyl-tRNA synthetase: cysS (APA386B_1412).
  Glutaminyl-tRNA => L-Glutamyl-tRNA(Gln). Glutaminyl-tRNA + L-Glutamate + Orthophosphate + ADP <=> L-Glutamyl-tRNA(Gln) + L-Glutamine + ATP + H2O (R03905, EC 6.3.5.7). Catalysed by aspartyl-tRNA(Asn)/glutamyl-tRNA(Gln) amidotransferase subunit A: gatA; aspartyl-tRNA(Asn)/glutamyl-tRNA(Gln) amidotransferase subunit B: gatB; aspartyl-tRNA(Asn)/glutamyl-tRNA(Gln) amidotransferase subunit C: gatC.
  Glycine => Glycyl-tRNA(Gly). ATP + Glycine + tRNA(Gly) <=> AMP + Diphosphate + Glycyl-tRNA(Gly) (R03654, EC 6.1.1.14). Catalysed by glycyl-tRNA synthetase alpha chain: glyQ (APA386B_1784); glycyl-tRNA synthetase beta chain: glyS (APA386B_1783).
  L-Histidine => L-Histidyl-tRNA(His). ATP + L-Histidine + tRNA(His) <=> AMP + Diphosphate + L-Histidyl-tRNA(His) (R03655, EC 6.1.1.21). Catalysed by histidyl-tRNA synthetase: hisS (APA386B_2652).
  L-Isoleucine => L-Isoleucyl-tRNA(Ile). ATP + L-Isoleucine + tRNA(Ile) <=> AMP + Diphosphate + L-Isoleucyl-tRNA(Ile) (R03656, EC 6.1.1.5). Catalysed by isoleucyl-tRNA synthetase: ileS (APA386B_2243).
  L-Leucine => L-Leucyl-tRNA. ATP + L-Leucine + tRNA(Leu) <=> AMP + Diphosphate + L-Leucyl-tRNA (R03657, EC 6.1.1.4). Catalysed by leucyl-tRNA synthetase: leuS (APA386B_1360).
  L-Lysine => L-Lysyl-tRNA. ATP + L-Lysine + tRNA(Lys) <=> AMP + Diphosphate + L-Lysyl-tRNA (R03658, EC 6.1.1.6). Catalysed by lysyl-tRNA synthetase, class I: lysK (APA386B_2297).
  L-Methionine => L-Methionyl-tRNA. ATP + L-Methionine + tRNA(Met) <=> AMP + Diphosphate + L-Methionyl-tRNA (R03659, EC 6.1.1.10). Catalysed by methionyl-tRNA synthetase: metG (APA386B_2667).
  L-Methionyl-tRNA + 10-Formyltetrahydrofolate <=> Tetrahydrofolate + N-Formylmethionyl-tRNA (R03940, EC 2.1.2.9). Catalysed by methionyl-tRNA formyltransferase: fmt (APA386B_2175).
  L-Phenylalanine => L-Phenylalanyl-tRNA(Phe). ATP + L-Phenylalanine + tRNA(Phe) <=> AMP + Diphosphate + L-Phenylalanyl-tRNA(Phe) (R03660, EC 6.1.1.20). Catalysed by phenylalanyl-tRNA synthetase alpha chain: pheS (APA386B_2548); phenylalanyl-tRNA synthetase beta chain: pheT (APA386B_2549).
  L-Proline => L-Prolyl-tRNA(Pro). ATP + L-Proline + tRNA(Pro) <=> AMP + Diphosphate + L-Prolyl-tRNA(Pro) (R03661, EC 6.1.1.15). Catalysed by prolyl-tRNA synthetase: proS (APA386B_552).
  L-Serine => L-Seryl-tRNA(Ser). ATP + L-Serine + tRNA(Ser) <=> AMP + Diphosphate + L-Seryl-tRNA(Ser) (R03662, EC 6.1.1.11). Catalysed by seryl-tRNA synthetase: serS (APA386B_970).
  L-Threonine => L-Threonyl-tRNA(Thr). ATP + L-Threonine + tRNA(Thr) <=> AMP + Diphosphate + L-Threonyl-tRNA(Thr) (R03663, EC 6.1.1.3). Catalysed by threonyl-tRNA synthetase: thrS (APA386B_877), thrS (APA386B_1P126).
  L-Tryptophan => L-Tryptophanyl-tRNA(Trp). ATP + L-Tryptophan + tRNA(Trp) <=> AMP + Diphosphate + L-Tryptophanyl-tRNA(Trp) (R03664, EC 6.1.1.2). Catalysed by tryptophanyl-tRNA synthetase: trpS (APA386B_368).
  L-Valine => L-Valyl-tRNA(Val). ATP + L-Valine + tRNA(Val) <=> AMP + Diphosphate + L-Valyl-tRNA(Val) (R03665, EC 6.1.1.9). Catalysed by valyl-tRNA synthetase: valS (APA386B_76).
  L-Aspartate => L-Aspartyl-tRNA(Asp). tRNA(Asp) + L-Aspartate + ATP <=> L-Aspartyl-tRNA(Asp) + Diphosphate + AMP (R05577, EC 6.1.1.12). Catalysed by aspartyl-tRNA synthetase: aspS (APA386B_1851).
  L-Glutamate => L-Glutamyl-tRNA(Glu). tRNA(Glu) + L-Glutamate + ATP <=> L-Glutamyl-tRNA(Glu) + Diphosphate + AMP (R05578, EC 6.1.1.17). Catalysed by glutamyl-tRNA synthetase: gltX (APA386B_824), gltX (APA386B_2266).
  L-Serine => L-Seryl-tRNA(Sec). ATP + L-Serine + tRNA(Sec) <=> AMP + Diphosphate + L-Seryl-tRNA(Sec) (R08218, EC 6.1.1.11). Catalysed by seryl-tRNA synthetase: serS.

Other genes on the map
  APA386B_1: tRNA-Ala [K14218]
  APA386B_50: tRNA-Ala [K14218]
  APA386B_41: tRNA-Ala [K14218]
  APA386B_58: tRNA-Ala [K14218]
  APA386B_19: tRNA-Ala [K14218]
  APA386B_25: tRNA-Ala [K14218]
  APA386B_4: tRNA-Ala [K14218]
  APA386B_13: tRNA-Arg [K14219]
  APA386B_12: tRNA-Arg [K14219]
  APA386B_63: tRNA-Arg [K14219]
  APA386B_6: tRNA-Asn [K14220]
  APA386B_40: tRNA-Asp [K14221]
  APA386B_21: tRNA-Cys [K14222]
  APA386B_61: tRNA-Gln [K14223]
  APA386B_7: tRNA-Gln [K14223]
  APA386B_26: tRNA-Glu [K14224]
  APA386B_38: tRNA-Glu [K14224]
  APA386B_18: tRNA-Gly [K14225]
  APA386B_8: tRNA-Gly [K14225]
  APA386B_65: tRNA-Gly [K14225]
  APA386B_56: tRNA-His [K14226]
  APA386B_22: tRNA-Ile [K14227]
  APA386B_35: tRNA-Ile [K14227]
  APA386B_33: tRNA-Ile [K14227]
  APA386B_62: tRNA-Ile [K14227]
  APA386B_47: tRNA-Ile [K14227]
  APA386B_30: tRNA-Leu [K14228]
  APA386B_10: tRNA-Leu [K14228]
  APA386B_45: tRNA-Leu [K14228]
  APA386B_3: APA386B_3 [K14228]
  APA386B_2: tRNA-Leu [K14228]
  APA386B_32: tRNA-Lys [K14229]
  APA386B_14: tRNA-Lys [K14229]
  APA386B_34: tRNA-Met [K14230]
  APA386B_54: tRNA-Met [K14230]
  APA386B_49: tRNA-Met [K14230]
  APA386B_57: tRNA-Met [K14230]
  APA386B_42: tRNA-Met [K14230]
  APA386B_48: tRNA-Met [K14230]
  APA386B_64: tRNA-Phe [K14231]
  APA386B_16: tRNA-Pro [K14232]
  APA386B_46: tRNA-Pro [K14232]
  APA386B_5: tRNA-Pro [K14232]
  APA386B_31: APA386B_31 [K14233]
  APA386B_53: tRNA-Ser [K14233]
  APA386B_37: tRNA-Ser [K14233]
  APA386B_51: tRNA-Ser [K14233]
  APA386B_36: tRNA-Thr [K14234]
  APA386B_11: tRNA-Thr [K14234]
  APA386B_20: tRNA-Thr [K14234]
  APA386B_27: tRNA-Trp [K14235]
  APA386B_59: tRNA-Tyr [K14236]
  APA386B_29: tRNA-Val [K14237]
  APA386B_39: tRNA-Val [K14237]
  APA386B_44: tRNA-Val [K14237]
  APA386B_17: tRNA-Val [K14237]
